One subsystem of AGORA2 Clostridium botulinum BKT015925, a genome-scale metabolic model of Clostridium botulinum BKT015925, version 2.01: 202 reactions and 126 genes.

reaction | equation | compartment | EC | gene rule | PMID
Demand for ATP, Cytosolic | ATP + H2O => ADP + H+ + phosphate | cytosol | - | - | -
DNA replication | => DNA replication | cytosol | - | CBC4_RS12730 and CBC4_RS07985 and CBC4_RS00245 and (WP_013725660.1 or CBC4_RS07270) and CBC4_RS06405 and CBC4_RS12890 and (WP_013726698.1 or CBC4_RS12860) and (CBC4_RS07980 or CBC4_RS13395) and unknown gene and (CBC4_RS08995 or WP_013726002.1 or WP_013720833.1) and CBC4_RS09135 and (WP_039240028.1 or CBC4_RS06410) and CBC4_RS07490 and (CBC4_RS13050 or CBC4_RS10955) and (WP_019279283.1 or CBC4_RS00085 or WP_013724251.1 or CBC4_RS03755 or CBC4_RS04645 or WP_013724953.1) and unknown gene and CBC4_RS12885 and (CBC4_RS00810 or CBC4_RS13850) and (CBC4_RS12865 or WP_013726699.1) and (CBC4_RS13240 or CBC4_RS02305) and CBC4_RS10960 and CBC4_RS12405 and CBC4_RS07340 | -
Protein biosynthesis | => Protein biosynthesis | cytosol | - | CBC4_RS01295 and CBC4_RS01390 and CBC4_RS12145 and CBC4_RS01290 and CBC4_RS01310 and CBC4_RS10930 and CBC4_RS01195 and CBC4_RS01265 and CBC4_RS01375 and (WP_013724394.1 or CBC4_RS00885) and CBC4_RS01235 and CBC4_RS12800 and CBC4_RS01125 and CBC4_RS00005 and CBC4_RS11475 and CBC4_RS07705 and CBC4_RS01270 and CBC4_RS00090 and CBC4_RS09130 and CBC4_RS01190 and CBC4_RS09200 and CBC4_RS03945 and unknown gene and CBC4_RS07170 and CBC4_RS01165 and CBC4_RS01275 and CBC4_RS00080 and CBC4_RS01215 and CBC4_RS04850 and CBC4_RS02730 and CBC4_RS01245 and CBC4_RS01420 and CBC4_RS01305 and CBC4_RS01285 and CBC4_RS02700 and CBC4_RS01185 and CBC4_RS07260 and CBC4_RS01280 and CBC4_RS10920 and CBC4_RS01240 and CBC4_RS01325 and CBC4_RS01330 and CBC4_RS09060 and unknown gene and CBC4_RS01890 and CBC4_RS01320 and CBC4_RS09210 and CBC4_RS01365 and CBC4_RS04810 and CBC4_RS04825 and CBC4_RS01315 and CBC4_RS07320 and CBC4_RS04600 and CBC4_RS00925 and CBC4_RS07435 and CBC4_RS10925 and CBC4_RS07300 and CBC4_RS11930 and CBC4_RS04820 and CBC4_RS01220 and CBC4_RS00110 and CBC4_RS01250 and CBC4_RS04050 and CBC4_RS01335 and (CBC4_RS08095 or CBC4_RS01380) and CBC4_RS01415 and CBC4_RS01260 and CBC4_RS01255 and CBC4_RS07375 and (WP_013725698.1 or CBC4_RS07480) and CBC4_RS04845 and CBC4_RS05390 and CBC4_RS05385 and CBC4_RS01370 and CBC4_RS02660 and unknown gene and CBC4_RS01300 | -
RNA transcription | => RNA transcription | cytosol | - | unknown gene and CBC4_RS14310 and (CBC4_RS08990 or WP_013726001.1) and (CBC4_RS07360 or WP_013725676.1) and unknown genes and CBC4_RS07205 and (CBC4_RS10605 or CBC4_RS07305) and (CBC4_RS00010 or WP_013724236.1) and CBC4_RS01385 and CBC4_RS01205 and unknown gene and CBC4_RS01200 | -
Boundary reactions, cytosol, leaves the system: 4-Hydroxy-benzyl alcohol; 5-deoxyribose; 5-Methylthio-D-ribose; S-Adenosyl-4-methylthio-2-oxobutanoate; Sodium; Biotin; 5-Deoxyadenosine; teichuronic acid (GlcA + GalNac, 45 repeating unit); [ThiS protein].
Boundary reactions, extracellular space, both ways: 2-Hydroxyphenylacetate; 4-Aminobenzoate; 4-hydroxyphenylacetate; 5-Aminopentanoate; 5-Aminosalicylic Acid (Mesalamine); 5-Fluorouracil; 7-Aminoclonazepam; chenodeoxycholate; L-cysteate(1-); 4-Aminobenzoyl-Beta-Alanine; Acetate; Acetaldehyde; N-acetyl-D-glucosamine; Adenine; Adenosine; Adenosylcobalamin; D-alanine; L-alanine; L-alanyl-L-aspartate; L-alanyl-L-glutamine; L-alanyl-L-glutamate; L-alanylglycine; L-alanyl-L-histidine; L-alanyl-L-leucine; L-alanyl-L-threonine; 7-Amino Nitrozepam; L-arabinose; Arbutin; L-arginine; Arsenobetaine; arsenite; arsenate; L-aspartate; (R)-3-hydroxybutyrate; Biotin; Butyrate; butanesulfonate; Balsalazide; calcium(2+); Cob(I)alamin; Cob(II)alamin; Cadmium; cellobiose; L-cysteinylglycine; Chloramphenicol; Choline; Cholate; Choline sulfate; Citrate; Chloride; Carbon dioxide; Co2+; chromate; Cu2+; L-cysteine; Cytidine; Clonazepam; 2-deoxyadenosine; deoxycholic acid; Deoxycytidine; Gemcitabine; 2,2-Difluorodeoxyuridine; glycochenodeoxycholate; Deoxyguanosine; 5,6-Dihydro-5-fluorouracil; Deoxyinosine; 2-deoxy-D-ribose; Deoxyuridine; ethanesulfonate; Ethanol; Fe2+; Fe3+; Folate; Formate; D-Fructose; D-Galactose; galactitol; D-Glucosamine; glycolaldehyde; glycocholate; D-glucose; L-glutamine; L-glutamate; Glycine; Glycyl-L-asparagine; Glycyl-L-aspartate; glycine betaine; Glycerol; Glycerol 3-phosphate; Gly-Cys; Glycyl-L-glutamine; Glycyl-L-glutamate; Glycylleucine; Glycyl-L-methionine; Glycylphenylalanine; Glycylproline; Glycyl-L-tyrosine; proton; Hydrogen; Water; hexanesulfonate; Hg2+; L-histidine; Hypoxanthine; L-isoleucine; indole-3-acetate; Indole; Inosine; Isethionic acid; potassium; L-lactate; L-leucine; L-lysine; Maltose; Maltohexaose; maltotriose; D-Mannose; mannotriose (beta-1,4); methanol; D-Methionine; L-methionine; L-methionyl-L-alanine; L-methionine-R-sulfoxide; L-Methionine Sulfoxide; magnesium; Mn2+; D-Mannitol; 3-(n-Morpholino)Propanesulfonic Acid; Menaquinone 7; methanesulfonate; Sodium; Nicotinate; Nitrosochloramphenicol; Neoprontosil; Ammonium; Nitrate; Nitrazepam, Benzalin, Neozepam; O2; Olsalazine; phenylacetate; Lead; p-Cresol; L-phenylalanine; Protoheme; hydrogenphosphate; Pimelate; (R)-Pantothenate; L-proline; Prontosil; Putrescine.
Boundary reactions, extracellular space, both ways: Pyridoxamine; Pyridoxine; D-ribose; Riboflavin; Salicin; Sulfanilamide; D-glucitol; L-serine; Skatole, methylindole; sulfate; Spermidine; Sulfasalazine; starch, structure 1 (1,6-{7[1,4-Glc], 4[1,4-Glc]}); starch, structure 2 (1,6-{2[1,4-Glc], [1,4-Glc]}); Succinate; Sucrose; sulfoacetate; Sulfapyridine; 1,2,4-Triaminobenzene; Taurine; taurocholate; taurochenodeoxycholate; Taurodeoxycholic acid; Thiamin; L-threonine; Thymidine; trimethylamine; Trehalose; L-tryptophan; L-tyrosine; uracil; Urea; Uridine; L-valine; Zinc.
Boundary reactions, cytosol, both ways: Produced biomass; Peptidoglycan polymer (n-1 subunits); Sulfur; Thiocarboxy-[ThiS protein].

Genes: CBC4_RS12730, CBC4_RS07985, CBC4_RS00245, WP_013725660.1, CBC4_RS07270, CBC4_RS06405, CBC4_RS12890, WP_013726698.1, CBC4_RS12860, CBC4_RS07980, CBC4_RS13395, CBC4_RS08995, WP_013726002.1, WP_013720833.1, CBC4_RS09135, WP_039240028.1, CBC4_RS06410, CBC4_RS07490, CBC4_RS13050, CBC4_RS10955, WP_019279283.1, CBC4_RS00085, WP_013724251.1, CBC4_RS03755, CBC4_RS04645, WP_013724953.1, CBC4_RS12885, CBC4_RS00810, CBC4_RS13850, CBC4_RS12865, WP_013726699.1, CBC4_RS13240, CBC4_RS02305, CBC4_RS10960, CBC4_RS12405, CBC4_RS07340, CBC4_RS01295, CBC4_RS01390, CBC4_RS12145, CBC4_RS01290, CBC4_RS01310, CBC4_RS10930, CBC4_RS01195, CBC4_RS01265, CBC4_RS01375, WP_013724394.1, CBC4_RS00885, CBC4_RS01235, CBC4_RS12800, CBC4_RS01125, CBC4_RS00005, CBC4_RS11475, CBC4_RS07705, CBC4_RS01270, CBC4_RS00090, CBC4_RS09130, CBC4_RS01190, CBC4_RS09200, CBC4_RS03945, CBC4_RS07170, CBC4_RS01165, CBC4_RS01275, CBC4_RS00080, CBC4_RS01215, CBC4_RS04850, CBC4_RS02730, CBC4_RS01245, CBC4_RS01420, CBC4_RS01305, CBC4_RS01285, CBC4_RS02700, CBC4_RS01185, CBC4_RS07260, CBC4_RS01280, CBC4_RS10920, CBC4_RS01240, CBC4_RS01325, CBC4_RS01330, CBC4_RS09060, CBC4_RS01890, CBC4_RS01320, CBC4_RS09210, CBC4_RS01365, CBC4_RS04810, CBC4_RS04825, CBC4_RS01315, CBC4_RS07320, CBC4_RS04600, CBC4_RS00925, CBC4_RS07435, CBC4_RS10925, CBC4_RS07300, CBC4_RS11930, CBC4_RS04820, CBC4_RS01220, CBC4_RS00110, CBC4_RS01250, CBC4_RS04050, CBC4_RS01335, CBC4_RS08095, CBC4_RS01380, CBC4_RS01415, CBC4_RS01260, CBC4_RS01255, CBC4_RS07375, WP_013725698.1, CBC4_RS07480, CBC4_RS04845, CBC4_RS05390, CBC4_RS05385, CBC4_RS01370, CBC4_RS02660, CBC4_RS01300, CBC4_RS14310, CBC4_RS08990, WP_013726001.1, CBC4_RS07360, WP_013725676.1, CBC4_RS07205, CBC4_RS10605, CBC4_RS07305, CBC4_RS00010, WP_013724236.1, CBC4_RS01385, CBC4_RS01205, CBC4_RS01200

Subsystem: Exchange/demand reaction